Pathway: Exopolysaccharide biosynthesis - Francisella philomiragia O#319-067
KEGG pathway fpx00543
Organism: Francisella philomiragia O#319-067 (Prokaryotes > Bacteria > other Gammaproteobacteria > Francisella)
Projected from a reference pathway through KEGG orthologs, so not all of it need apply to this organism.
Class: Metabolism > Glycan biosynthesis and metabolism

Genes
- KU46_752: bacterial transferase hexapeptide family protein [K00640; EC 2.3.1.30]
